1262775.0 (lanl/friendlyNets): genome-scale metabolic model of Clostridium sp. CAG:138
File 1262775.0.xml in the GitHub repository lanl/friendlyNets.

The model has 716 reactions, 736 metabolites and 370 genes. Metabolites by compartment: cytosol 669, extracellular space 67.
The model file names no subsystems; reactions are grouped by the subsystem or pathway that their identifiers have in BiGG, VMH, KEGG or MetaCyc, so a group may be only a fragment of its pathway.

Subsystems (reactions, genes):
- Reactions with no subsystem: 196, 142
- Transport: 73, 30
- Exchange and demand reactions: 70, 0
- Pyrimidine metabolism: 54, 27
- Purine metabolism: 53, 30
- Glycine, serine and threonine metabolism: 14, 15
- Porphyrin and chlorophyll metabolism: 14, 3
- Nicotinate and nicotinamide metabolism: 12, 9
- Ubiquinone and other terpenoid-quinone biosynthesis: 11, 1
- Terpenoid backbone biosynthesis: 10, 4
- Alanine, aspartate and glutamate metabolism: 9, 10
- One carbon pool by folate: 9, 6
- Pentose phosphate pathway: 9, 9
- Phenylalanine, tyrosine and tryptophan biosynthesis: 8, 6
- Amino sugar and nucleotide sugar metabolism: 8, 6
- Peptidoglycan biosynthesis: 7, 5
- Glycolysis / Gluconeogenesis: 7, 6
- Starch and sucrose metabolism: 7, 5
- Citrate cycle (TCA cycle): 6, 7
- Arginine and proline metabolism: 6, 5
- Cysteine and methionine metabolism: 6, 4
- Lysine degradation: 5, 7
- Histidine metabolism: 5, 5
- Lysine biosynthesis: 5, 4
- Pantothenate and CoA biosynthesis: 5, 3
- Glyoxylate and dicarboxylate metabolism: 4, 5
- Methane metabolism: 4, 4
- Glycerophospholipid metabolism: 4, 1
- Biotin metabolism: 4, 1
- Valine, leucine and isoleucine degradation: 3, 1
- Galactose metabolism: 3, 4
- Pyruvate metabolism: 3, 3
- Fatty acid biosynthesis: 3, 2
- Fructose and mannose metabolism: 3, 4
- D-Glutamine and D-glutamate metabolism: 3, 3
- Sulfur metabolism: 3, 1
- superpathway of chorismate metabolism: 3, 0
- ubiquinol-8 biosynthesis (eukaryotic): 3, 0
- mevalonate pathway III (archaea): 3, 0
- Riboflavin metabolism: 2, 1
- Carbon fixation in photosynthetic organisms: 2, 4
- Lipoic acid metabolism: 2, 1
- C5-Branched dibasic acid metabolism: 2, 3
- Butanoate metabolism: 2, 3
- Tryptophan metabolism: 2, 1
- Glutathione metabolism: 2, 3
- D-Alanine metabolism: 2, 2
- Synthesis and degradation of ketone bodies: 2, 2
- Thiamine metabolism: 2, 1
- long-chain fatty acid activation: 2, 1
- Nitrogen metabolism: 2, 0
- biotin biosynthesis I: 2, 0
- L-methionine biosynthesis I: 2, 0
- sulfide oxidation III (persulfide dioxygenase): 2, 0
- Benzoate degradation: 1, 1
- Taurine and hypotaurine metabolism: 1, 1
- Folate biosynthesis: 1, 1
- Cyanoamino acid metabolism: 1, 1
- citrate lyase activation: 1, 1
- fructoselysine and psicoselysine degradation: 1, 1
- rubber biosynthesis: 1, 1
- ATP biosynthesis: 1, 13
- Tyrosine metabolism: 1, 1
- Pentose and glucuronate interconversions: 1, 1
- Lipopolysaccharide biosynthesis: 1, 1
- 9-decynoate biosynthesis: 1, 1
- Propanoate metabolism: 1, 2
- sedoheptulose bisphosphate bypass: 1, 2
- Vitamin B6 metabolism: 1, 1
- Phenylalanine metabolism: 1, 1
- Sphingolipid metabolism: 1, 1
- pyruvate fermentation to acetate and lactate I: 1, 1
- S-methyl-5'-thioadenosine degradation III: 1, 1
- methylerythritol phosphate pathway I: 1, 1
- glycogen degradation I: 1, 1
- Valine, leucine and isoleucine biosynthesis: 1, 0
- L-lysine degradation VII: 1, 0
- Fatty Acid Degradation: 1, 0
- poly(ribitol phosphate) wall teichoic acid biosynthesis I (B. subtilis): 1, 0
- enterobacterial common antigen biosynthesis: 1, 0
- Glycerolipid metabolism: 1, 0
- pyridoxal 5'-phosphate biosynthesis II: 1, 0
- mixed acid fermentation: 1, 0
- L-cysteine degradation II: 1, 0
- sulfur oxidation II (Fe+3-dependent): 1, 0

Biomass reaction biomass: 0.00719528 Siroheme + 0.00719528 Mn2+ + 0.00309563 glycerol teichoic acid (n=45), linked, unsubstituted + 0.00309563 Stearoyllipoteichoic acid (n=24), linked, unsubstituted + 0.00719528 Sulfate + 0.00309563 Stearoyllipoteichoic acid (n=24), linked, glucose substituted + 0.0251172 phosphatidylethanolamine dioctadecanoyl + 0.00719528 Heme + 0.00309563 Stearoyllipoteichoic acid (n=24), linked, N-acetyl-D-glucosamine + 0.00719528 TPP + 0.00309563 glycerol teichoic acid (n=45), linked, D-ala substituted + 0.00309563 tcam + 0.00719528 Ca2+ + 0.00719528 Zn2+ + 0.00309563 Stearoyllipoteichoic acid (n=24), linked, D-alanine substituted + 0.00719528 Cl- + 0.00719528 5-Methyltetrahydrofolate + 0.00309563 glycerol teichoic acid (n=45), linked, glucose substituted + 0.00719528 Co2+ + 0.00719528 Pyridoxal phosphate + 0.00719528 2-Demethylmenaquinone 8 + 0.0116907 dGTP + 0.00719528 S-Adenosyl-L-methionine + 0.409331 Glycine + 0.176189 L-Phenylalanine + RNA transcription + Protein biosynthesis + 0.161028 L-Proline + 0.00719528 Calomide + 0.00719528 Tetrahydrofolate + 0.00719528 FAD + 0.0544956 L-Tryptophan + 0.0151845 TTP + 0.0424026 GTP + 0.11104 L-Tyrosine + 0.0251172 Phosphatidylglycerol dioctadecanoyl + 0.186842 L-Threonine + 0.267561 L-Alanine + 0.0261242 CTP + 0.261005 L-Glutamine + 41.2914 ATP + 0.00719528 NADP + 0.056954 L-Cysteine + 0.00719528 Fe2+ + 0.00719528 BIOT + 0.193398 L-Arginine + 0.00719528 Putrescine + 0.34746 L-Leucine + 0.00719528 UDP-N-acetylglucosamine + 0.0251172 Stearoylcardiolipin (B. subtilis) + 0.00719528 CoA + 0.00719528 ACP + 0.00719528 Spermidine + 0.148326 L-Aspartate + 0.00719528 Mg + 0.00309563 Bactoprenyl diphosphate + 0.00719528 NAD + DNA replication + 0.261005 L-Glutamate + 0.00309563 Peptidoglycan polymer (n subunits) + 0.0151845 dATP + 0.00719528 FMN + 0.00719528 K+ + 0.216753 L-Serine + 0.00719528 GSH + 0.00719528 Menaquinone 8 + 0.307716 L-Valine + 0.148326 L-Asparagine + 41.257 H+ + 0.0819482 L-Histidine + 0.113498 L-Methionine + 0.0116907 dCTP + 0.00719528 Riboflavin + 0.270429 L-Isoleucine + 0.0282247 UTP + 0.00719528 fe3 + 0.323695 L-Lysine + 0.00719528 10-Formyltetrahydrofolate + 0.00719528 Ubiquinone-8 + 0.00719528 Cu2+ => 0.00719528 Cobinamide + 0.00719528 apo-ACP + Biomass + 41.2498 Phosphate + 0.00719528 Dimethylbenzimidazole + 41.257 ADP + 0.0123825 Peptidoglycan polymer (n-1 subunits) + 45.354 H2O + 0.184897 PPi